Microbial metabolism in diverse environments - Xanthomonas sp. SS (part 1 of 2)
KEGG pathway xas01120
Organism: Xanthomonas sp. SS (Prokaryotes > Bacteria > other Gammaproteobacteria > Xanthomonas)
Genes are placed on KEGG's reference pathway by orthology. The organism may not use every step.
Class: Pathway map

Pentose phosphate pathway (Pentose phosphate cycle) (module M00004, complete in this genome)
Step 1: beta-D-Glucose 6-phosphate <=> D-Glucono-1,5-lactone 6-phosphate. beta-D-Glucose 6-phosphate + NADP+ <=> D-Glucono-1,5-lactone 6-phosphate + NADPH + H+ (R02736, EC 1.1.1.363, 1.1.1.49). Catalysed by glucose-6-phosphate 1-dehydrogenase: HEP74_02449, HEP74_04069. Alternatively: beta-D-Glucose 6-phosphate + NAD+ <=> D-Glucono-1,5-lactone 6-phosphate + NADH + H+ (R10907, EC 1.1.1.363). Catalysed by glucose-6-phosphate 1-dehydrogenase: HEP74_02449, HEP74_04069.
Step 2: D-Glucono-1,5-lactone 6-phosphate <=> 6-Phospho-D-gluconate. D-Glucono-1,5-lactone 6-phosphate + H2O <=> 6-Phospho-D-gluconate (R02035, EC 3.1.1.31). Catalysed by 6-phosphogluconolactonase: HEP74_02451.
Step 3: 6-Phospho-D-gluconate <=> D-Ribulose 5-phosphate. 6-Phospho-D-gluconate + NADP+ <=> D-Ribulose 5-phosphate + CO2 + NADPH + H+ (R01528, EC 1.1.1.44). Catalysed by 6-phosphogluconate dehydrogenase: HEP74_03349. Alternatively: 6-Phospho-D-gluconate + NAD+ <=> D-Ribulose 5-phosphate + CO2 + NADH + H+ (R10221, EC 1.1.1.343). Catalysed by 6-phosphogluconate dehydrogenase: HEP74_03349.
Step 4: D-Ribulose 5-phosphate <=> D-Xylulose 5-phosphate (R01529, EC 5.1.3.1). Catalysed by ribulose-phosphate 3-epimerase: HEP74_03836.
Step 5: From the product of step 3: D-Ribulose 5-phosphate <=> D-Ribose 5-phosphate. D-Ribose 5-phosphate <=> D-Ribulose 5-phosphate (R01056, EC 5.3.1.6). Catalysed by ribose 5-phosphate isomerase A: rpiA (HEP74_00874); ribose 5-phosphate isomerase B: HEP74_00084.
Step 6: D-Ribose 5-phosphate + D-Xylulose 5-phosphate <=> Sedoheptulose 7-phosphate + D-Glyceraldehyde 3-phosphate. Sedoheptulose 7-phosphate + D-Glyceraldehyde 3-phosphate <=> D-Ribose 5-phosphate + D-Xylulose 5-phosphate (R01641, EC 2.2.1.1). Catalysed by transketolase: tktA (HEP74_00923).
Step 7: Sedoheptulose 7-phosphate + D-Glyceraldehyde 3-phosphate <=> D-Erythrose 4-phosphate + D-Fructose 6-phosphate (R08575, EC 2.2.1.2). Catalysed by transaldolase: HEP74_03265.
Step 8: D-Erythrose 4-phosphate + D-Xylulose 5-phosphate <=> D-Fructose 6-phosphate + D-Glyceraldehyde 3-phosphate. D-Fructose 6-phosphate + D-Glyceraldehyde 3-phosphate <=> D-Erythrose 4-phosphate + D-Xylulose 5-phosphate (R01067, EC 2.2.1.1). Catalysed by transketolase: tktA.
Step 9: D-Fructose 6-phosphate <=> alpha-D-Glucose 6-phosphate. alpha-D-Glucose 6-phosphate <=> D-Fructose 6-phosphate (R13199, EC 5.3.1.9). Catalysed by glucose-6-phosphate isomerase: HEP74_02301.
Step 10: alpha-D-Glucose 6-phosphate <=> beta-D-Glucose 6-phosphate (R02739, EC 5.1.3.15, 5.3.1.9). Catalysed by glucose-6-phosphate 1-epimerase: HEP74_00167; glucose-6-phosphate isomerase: HEP74_02301.

Methylcitrate cycle (module M00982, complete in this genome)
Step 1: Oxaloacetate + Propanoyl-CoA <=> 2-Methylcitrate. 2-Methylcitrate + CoA <=> Propanoyl-CoA + Oxaloacetate + H2O (R00931, EC 2.3.3.5). Catalysed by 2-methylcitrate synthase: HEP74_03039.
Step 2: 2-Methylcitrate <=> 2-Methyl-trans-aconitate. 2-Methylcitrate <=> 2-Methyl-trans-aconitate + H2O (R11263, EC 4.2.1.117). Catalysed by 2-methylcitrate dehydratase (2-methyl-trans-aconitate forming): HEP74_03038.
Step 3: 2-Methyl-trans-aconitate <=> (Z)-But-2-ene-1,2,3-tricarboxylate (R11264, EC 5.3.3.-). Catalysed by 2-methylaconitate isomerase: HEP74_03035.
Step 4: (Z)-But-2-ene-1,2,3-tricarboxylate <=> (2S,3R)-3-Hydroxybutane-1,2,3-tricarboxylate. (2S,3R)-3-Hydroxybutane-1,2,3-tricarboxylate <=> (Z)-But-2-ene-1,2,3-tricarboxylate + H2O (R04425, EC 4.2.1.99). Catalysed by aconitate hydratase 2 / 2-methylisocitrate dehydratase: acnB (HEP74_02219); aconitate hydratase A / 2-methylisocitrate dehydratase: acnA (HEP74_02222).
Step 5: (2S,3R)-3-Hydroxybutane-1,2,3-tricarboxylate <=> Succinate. (2S,3R)-3-Hydroxybutane-1,2,3-tricarboxylate <=> Pyruvate + Succinate (R00409, EC 4.1.3.30). Catalysed by isocitrate/methylisocitrate lyase: aceA (HEP74_00296); methylisocitrate lyase: HEP74_03041.
Step 6: Succinate <=> Fumarate. Quinone + Succinate <=> Hydroquinone + Fumarate (R02164, EC 1.3.5.1). Catalysed by succinate dehydrogenase flavoprotein subunit: sdhA (HEP74_02444); succinate dehydrogenase iron-sulfur subunit: sdhB (HEP74_02443); succinate dehydrogenase cytochrome b subunit: HEP74_02446; succinate dehydrogenase membrane anchor subunit: HEP74_02445.
Step 7: Fumarate <=> (S)-Malate. (S)-Malate <=> Fumarate + H2O (R01082, EC 4.2.1.2). Catalysed by fumarate hydratase, class I: fumB (HEP74_01771); fumarate hydratase, class II: aspA (HEP74_01841).
Step 8: (S)-Malate <=> Oxaloacetate. (S)-Malate + NAD+ <=> Oxaloacetate + NADH + H+ (R00342, EC 1.1.1.37). Catalysed by malate dehydrogenase: mdh (HEP74_03164).

Entner-Doudoroff pathway, glucose-6P => glyceraldehyde-3P + pyruvate (module M00008, complete in this genome)
Step 1: beta-D-Glucose 6-phosphate <=> D-Glucono-1,5-lactone 6-phosphate. Reaction R02736 (HEP74_02449, HEP74_04069), as in step 1 of module M00004.
Step 2: D-Glucono-1,5-lactone 6-phosphate <=> 6-Phospho-D-gluconate. Reaction R02035 (HEP74_02451), as in step 2 of module M00004.
Step 3: 6-Phospho-D-gluconate <=> 2-Dehydro-3-deoxy-6-phospho-D-gluconate. 6-Phospho-D-gluconate <=> 2-Dehydro-3-deoxy-6-phospho-D-gluconate + H2O (R02036, EC 4.2.1.12). Catalysed by phosphogluconate dehydratase: HEP74_02452.
Step 4: 2-Dehydro-3-deoxy-6-phospho-D-gluconate <=> D-Glyceraldehyde 3-phosphate + Pyruvate (R05605, EC 4.1.2.14). Catalysed by 2-dehydro-3-deoxyphosphogluconate aldolase / (4S)-4-hydroxy-2-oxoglutarate aldolase: HEP74_02453.

Assimilatory sulfate reduction, sulfate => H2S (module M00176, complete in this genome)
Step 1: Sulfate <=> Adenylyl sulfate. ATP + Sulfate <=> Diphosphate + Adenylyl sulfate (R00529, EC 2.7.7.4). Catalysed by bifunctional enzyme CysN/CysC: HEP74_01006; sulfate adenylyltransferase subunit 2: HEP74_01005.
Step 2: Adenylyl sulfate <=> 3'-Phosphoadenylyl sulfate. ATP + Adenylyl sulfate <=> ADP + 3'-Phosphoadenylyl sulfate (R00509, EC 2.7.1.25). Catalysed by bifunctional enzyme CysN/CysC: HEP74_01006.
Step 3: 3'-Phosphoadenylyl sulfate <=> Sulfite. Thioredoxin + 3'-Phosphoadenylyl sulfate <=> Thioredoxin disulfide + Sulfite + Adenosine 3',5'-bisphosphate (R02021, EC 1.8.4.8). Catalysed by phosphoadenosine phosphosulfate reductase: HEP74_01002.
Step 4: Sulfite <=> Hydrogen sulfide. Hydrogen sulfide + 3 NADP+ + 3 H2O <=> Sulfite + 3 NADPH + 3 H+ (R00858, EC 1.8.1.2). Catalysed by sulfite reductase (NADPH) flavoprotein alpha-component: HEP74_00368, HEP74_01004, HEP74_01322; sulfite reductase (NADPH) hemoprotein beta-component: HEP74_01003.

Assimilatory nitrate reduction, nitrate => ammonia (module M00531, complete in this genome)
Step 1: Nitrate <=> Nitrite. Nitrite + Acceptor + H2O <=> Nitrate + Reduced acceptor (R00798, EC 1.7.99.-). Catalysed by assimilatory nitrate reductase catalytic subunit: HEP74_00679.
Step 2: Nitrite <=> Ammonia. Ammonia + 3 NAD+ + 2 H2O <=> Nitrite + 3 NADH + 3 H+ (R00787, EC 1.7.1.4). Catalysed by nitrite reductase [NAD(P)H] small subunit: HEP74_00678; nitrite reductase [NAD(P)H] large subunit: HEP74_00677. Alternatively: Ammonia + 3 NADP+ + 2 H2O <=> Nitrite + 3 NADPH + 3 H+ (R00789, EC 1.7.1.4). Catalysed by nitrite reductase [NAD(P)H] small subunit: HEP74_00678; nitrite reductase [NAD(P)H] large subunit: HEP74_00677.

Reductive pentose phosphate cycle (Calvin cycle) (module M00165, partly present)
Step 1: CO2 + D-Ribulose 1,5-bisphosphate <=> 3-Phospho-D-glycerate. Reaction R00024. No gene is listed for this step.
Step 2: 3-Phospho-D-glycerate <=> 3-Phospho-D-glyceroyl phosphate. ATP + 3-Phospho-D-glycerate <=> ADP + 3-Phospho-D-glyceroyl phosphate (R01512, EC 2.7.2.3). Catalysed by phosphoglycerate kinase: HEP74_00964.
Step 3: 3-Phospho-D-glyceroyl phosphate <=> D-Glyceraldehyde 3-phosphate. D-Glyceraldehyde 3-phosphate + Orthophosphate + NAD+ <=> 3-Phospho-D-glyceroyl phosphate + NADH + H+ (R01061, EC 1.2.1.12). Catalysed by glyceraldehyde 3-phosphate dehydrogenase (phosphorylating): gapA (HEP74_00954).
Step 4: D-Glyceraldehyde 3-phosphate <=> Glycerone phosphate (R01015, EC 5.3.1.1). Catalysed by triosephosphate isomerase (TIM): HEP74_02629.
Step 5: D-Glyceraldehyde 3-phosphate + Glycerone phosphate <=> D-Fructose 1,6-bisphosphate. D-Fructose 1,6-bisphosphate <=> Glycerone phosphate + D-Glyceraldehyde 3-phosphate (R01068, EC 4.1.2.13). Catalysed by fructose-bisphosphate aldolase, class I: HEP74_00967.
Step 6: D-Fructose 1,6-bisphosphate <=> D-Fructose 6-phosphate. D-Fructose 1,6-bisphosphate + H2O <=> D-Fructose 6-phosphate + Orthophosphate (R00762, EC 3.1.3.11). Catalysed by fructose-1,6-bisphosphatase I: cbbFC (HEP74_00023).
Step 7: D-Fructose 6-phosphate + D-Glyceraldehyde 3-phosphate <=> D-Erythrose 4-phosphate + D-Xylulose 5-phosphate. Reaction R01067 (tktA), as in step 8 of module M00004.
Step 8: D-Erythrose 4-phosphate + Glycerone phosphate <=> Sedoheptulose 1,7-bisphosphate. Sedoheptulose 1,7-bisphosphate <=> Glycerone phosphate + D-Erythrose 4-phosphate (R01829, EC 4.1.2.13). Catalysed by fructose-bisphosphate aldolase, class I: HEP74_00967.
Step 9: From the product of step 7: D-Erythrose 4-phosphate + D-Fructose 6-phosphate <=> Sedoheptulose 7-phosphate + D-Glyceraldehyde 3-phosphate. Reaction R08575 (HEP74_03265), as in step 7 of module M00004.
Step 10: From the product of step 8: Sedoheptulose 1,7-bisphosphate <=> Sedoheptulose 7-phosphate. Reaction R01845. No gene is listed for this step.
Step 11: Sedoheptulose 7-phosphate + D-Glyceraldehyde 3-phosphate <=> D-Ribose 5-phosphate + D-Xylulose 5-phosphate. Reaction R01641 (tktA), as in step 6 of module M00004.
Step 12: D-Ribose 5-phosphate <=> D-Ribulose 5-phosphate. Reaction R01056 (rpiA, HEP74_00084), as in step 5 of module M00004.
Step 13: From the product of step 11: D-Xylulose 5-phosphate <=> D-Ribulose 5-phosphate. Reaction R01529 (HEP74_03836), as in step 4 of module M00004.
Step 14: D-Ribulose 5-phosphate <=> D-Ribulose 1,5-bisphosphate. Reaction R01523. No gene is listed for this step.

Reductive citrate cycle (Arnon-Buchanan cycle) (module M00173, partly present)
Step 1: Acetyl-CoA <=> Pyruvate. Reaction R01196 or R10866. No gene is listed for this step.
Step 2: Pyruvate <=> Phosphoenolpyruvate. ATP + Pyruvate + H2O <=> AMP + Phosphoenolpyruvate + Orthophosphate (R00199, EC 2.7.9.2). Catalysed by pyruvate, water dikinase: HEP74_02006.
Step 3: Phosphoenolpyruvate <=> Oxaloacetate. Orthophosphate + Oxaloacetate <=> H2O + Phosphoenolpyruvate + CO2 (R00345, EC 4.1.1.31). Catalysed by phosphoenolpyruvate carboxylase: HEP74_00729.
Step 4: Oxaloacetate <=> (S)-Malate. Reaction R00342 (mdh), as in step 8 of module M00982.
Step 5: (S)-Malate <=> Fumarate. Reaction R01082 (fumB, aspA), as in step 7 of module M00982.
Step 6: Fumarate <=> Succinate. Reaction R02164 (sdhA, sdhB, HEP74_02446, HEP74_02445), as in step 6 of module M00982.
Step 7: Succinate <=> Succinyl-CoA. ATP + Succinate + CoA <=> ADP + Orthophosphate + Succinyl-CoA (R00405, EC 6.2.1.5). Catalysed by succinyl-CoA synthetase alpha subunit: sucD (HEP74_01043); succinyl-CoA synthetase beta subunit: HEP74_01042.
Step 8: Succinyl-CoA <=> 2-Oxoglutarate. Reaction R01197. No gene is listed for this step.
Step 9: 2-Oxoglutarate <=> Isocitrate. Isocitrate + NADP+ <=> 2-Oxoglutarate + CO2 + NADPH + H+ (R00267, EC 1.1.1.42). Catalysed by isocitrate dehydrogenase: HEP74_00544.
Step 10: Isocitrate <=> cis-Aconitate. Isocitrate <=> cis-Aconitate + H2O (R01900, EC 4.2.1.3). Catalysed by aconitate hydratase: acnA; aconitate hydratase 2 / 2-methylisocitrate dehydratase: acnB.
Step 11: cis-Aconitate <=> Citrate. Citrate <=> cis-Aconitate + H2O (R01325, EC 4.2.1.3). Catalysed by aconitate hydratase: acnA; aconitate hydratase 2 / 2-methylisocitrate dehydratase: acnB.
Step 12: Citrate <=> (3S)-Citryl-CoA. Reaction R01322. No gene is listed for this step.
Step 13: (3S)-Citryl-CoA <=> Oxaloacetate + Acetyl-CoA. Reaction R00354. No gene is listed for this step.

Galacturonate degradation, bacteria, galacturonate => pyruvate + glyceraldehyde-3P (module M00631, partly present)
Step 1: D-Galacturonate <=> D-Tagaturonate (R01983, EC 5.3.1.12). Catalysed by glucuronate isomerase: HEP74_04217.
Step 2: D-Tagaturonate <=> D-Altronate. Reaction R02555. No gene is listed for this step.
Step 3: D-Altronate <=> 2-Dehydro-3-deoxy-D-gluconate. Reaction R01540. No gene is listed for this step.
Step 4: 2-Dehydro-3-deoxy-D-gluconate <=> 2-Dehydro-3-deoxy-6-phospho-D-gluconate. ATP + 2-Dehydro-3-deoxy-D-gluconate <=> ADP + 2-Dehydro-3-deoxy-6-phospho-D-gluconate (R01541, EC 2.7.1.45). Catalysed by 2-dehydro-3-deoxygluconokinase: HEP74_00046.
Step 5: 2-Dehydro-3-deoxy-6-phospho-D-gluconate <=> Pyruvate + D-Glyceraldehyde 3-phosphate. Reaction R05605 (HEP74_02453), as in step 4 of module M00008.

Further reactions
Acetyl-CoA <=> Malonyl-CoA. ATP + Acetyl-CoA + HCO3- <=> ADP + Orthophosphate + Malonyl-CoA (R00742, EC 6.4.1.2). Catalysed by acetyl-CoA carboxylase, biotin carboxylase subunit: accC (HEP74_03773); acetyl-CoA carboxylase carboxyl transferase subunit alpha: accA (HEP74_01498); acetyl-CoA carboxylase carboxyl transferase subunit beta: HEP74_02633; acetyl-CoA carboxylase biotin carboxyl carrier protein: HEP74_03771.
3-Hydroxypropionyl-CoA <=> Propenoyl-CoA. 3-Hydroxypropionyl-CoA <=> Propenoyl-CoA + H2O (R03045, EC 4.2.1.17). Catalysed by 3-hydroxyacyl-CoA dehydrogenase / enoyl-CoA hydratase / 3-hydroxybutyryl-CoA epimerase: HEP74_02819.
Propenoyl-CoA <=> Propanoyl-CoA. Propanoyl-CoA + NADP+ <=> Propenoyl-CoA + NADPH + H+ (R00919, EC 1.3.1.-). Catalysed by acrylyl-CoA reductase (NADPH): HEP74_03011.
Crotonoyl-CoA <=> (S)-3-Hydroxybutanoyl-CoA. (S)-3-Hydroxybutanoyl-CoA <=> Crotonoyl-CoA + H2O (R03026, EC 4.2.1.17). Catalysed by 3-hydroxyacyl-CoA dehydrogenase / enoyl-CoA hydratase / 3-hydroxybutyryl-CoA epimerase: HEP74_02819.
(S)-3-Hydroxybutanoyl-CoA <=> Acetoacetyl-CoA. (S)-3-Hydroxybutanoyl-CoA + NAD+ <=> Acetoacetyl-CoA + NADH + H+ (R01975, EC 1.1.1.35). Catalysed by 3-hydroxyacyl-CoA dehydrogenase / enoyl-CoA hydratase / 3-hydroxybutyryl-CoA epimerase: HEP74_02819; 3-hydroxyacyl-CoA dehydrogenase: fadB (HEP74_01966).
Acetoacetyl-CoA <=> Acetyl-CoA. 2 Acetyl-CoA <=> CoA + Acetoacetyl-CoA (R00238, EC 2.3.1.16, 2.3.1.9). Catalysed by acetyl-CoA C-acetyltransferase: HEP74_00243, HEP74_02788; acetyl-CoA acyltransferase: fadA (HEP74_01965).
2-Hydroxy-2,4-pentadienoate <=> 4-Hydroxy-2-oxopentanoate. 2-Hydroxy-2,4-pentadienoate + H2O <=> 4-Hydroxy-2-oxopentanoate (R02601, EC 4.2.1.80). Catalysed by 2-keto-4-pentenoate hydratase: HEP74_00076.
Acetoacetyl-CoA <=> (R)-3-Hydroxybutanoyl-CoA. (R)-3-Hydroxybutanoyl-CoA + NADP+ <=> Acetoacetyl-CoA + NADPH + H+ (R01977, EC 1.1.1.36). Catalysed by acetoacetyl-CoA reductase: HEP74_00797, HEP74_01722.
Oxaloacetate + Acetyl-CoA <=> Citrate. Citrate + CoA <=> Acetyl-CoA + H2O + Oxaloacetate (R00351, EC 2.3.3.1, 2.3.3.5). Catalysed by citrate synthase: gltA (HEP74_00904), HEP74_03042; 2-methylcitrate synthase: HEP74_03039.
Isocitrate <=> Oxalosuccinate. Isocitrate + NADP+ <=> Oxalosuccinate + NADPH + H+ (R01899, EC 1.1.1.42). Catalysed by isocitrate dehydrogenase: HEP74_00544.
Oxalosuccinate <=> 2-Oxoglutarate. Oxalosuccinate <=> 2-Oxoglutarate + CO2 (R00268, EC 1.1.1.42). Catalysed by isocitrate dehydrogenase: HEP74_00544.
2-Oxoglutarate <=> L-Glutamate. L-Glutamate + NADP+ + H2O <=> 2-Oxoglutarate + Ammonia + NADPH + H+ (R00248, EC 1.4.1.13). Catalysed by glutamate synthase (NADPH) large chain: gltB (HEP74_00185); glutamate synthase (NADPH) small chain: HEP74_00184.
5-Aminopentanoate <=> 5-Oxopentanoate. 5-Aminopentanoate + 2-Oxoglutarate <=> 5-Oxopentanoate + L-Glutamate (R02274, EC 2.6.1.48). Catalysed by 4-aminobutyrate aminotransferase / (S)-3-amino-2-methylpropionate transaminase / 5-aminovalerate transaminase: HEP74_02414.
5-Oxopentanoate <=> Glutarate. 5-Oxopentanoate + NAD+ + H2O <=> Glutarate + NADH + H+ (R02401, EC 1.2.1.20). Catalysed by succinate-semialdehyde dehydrogenase / glutarate-semialdehyde dehydrogenase: HEP74_01611, HEP74_03370.
Glutaryl-CoA <=> Crotonoyl-CoA. Glutaryl-CoA + Electron-transferring flavoprotein <=> Crotonoyl-CoA + Reduced electron-transferring flavoprotein + CO2 (R02488, EC 1.3.8.6). Catalysed by glutaryl-CoA dehydrogenase: HEP74_01786.
L-Lysine <=> D-Lysine (R00460, EC 5.1.1.10). Catalysed by amino-acid racemase: ygeA (HEP74_02293).
Delta1-Piperideine-2-carboxylate <=> L-Pipecolate. L-Pipecolate + NADP+ <=> Delta1-Piperideine-2-carboxylate + NADPH + H+ (R02203, EC 1.5.1.21). Catalysed by delta1-piperideine-2-carboxylate reductase: HEP74_02565.
L-2-Aminoadipate 6-semialdehyde <=> L-2-Aminoadipate (R13037). Catalysed by L-aminoadipate-semialdehyde dehydrogenase: HEP74_02284.
2-Oxoadipate <=> (R)-2-Hydroxyglutarate. 2-Oxoadipate + Oxygen <=> (R)-2-Hydroxyglutarate + CO2 (R13011, EC 1.13.11.93). Catalysed by 2-oxoadipate dioxygenase/decarboxylase: HEP74_00535.
Glycine <=> L-Serine. 5,10-Methylenetetrahydrofolate + Glycine + H2O <=> Tetrahydrofolate + L-Serine (R00945, EC 2.1.2.1). Catalysed by glycine hydroxymethyltransferase: glyA (HEP74_03445).
Hydroxypyruvate <=> D-Glycerate. D-Glycerate + NAD+ <=> Hydroxypyruvate + NADH + H+ (R01388, EC 1.1.1.81). Catalysed by glyoxylate/hydroxypyruvate/2-ketogluconate reductase: HEP74_02646.
D-Glycerate <=> 2-Phospho-D-glycerate. D-Glycerate + ATP <=> 2-Phospho-D-glycerate + ADP (R08572, EC 2.7.1.165). Catalysed by glycerate 2-kinase: HEP74_00112.
2-Phospho-D-glycerate <=> Phosphoenolpyruvate. 2-Phospho-D-glycerate <=> Phosphoenolpyruvate + H2O (R00658, EC 4.2.1.11). Catalysed by enolase 1/2/3: eno (HEP74_02370).
trans-Cinnamate <=> cis-3-(3-Carboxyethenyl)-3,5-cyclohexadiene-1,2-diol. trans-Cinnamate + Oxygen + NADH + H+ <=> cis-3-(3-Carboxyethenyl)-3,5-cyclohexadiene-1,2-diol + NAD+ (R06783, EC 1.14.12.19). Catalysed by 3-phenylpropionate/trans-cinnamate dioxygenase ferredoxin component: HEP74_01329.
5-Carboxy-2-pentenoyl-CoA <=> (3S)-3-Hydroxyadipyl-CoA. 5-Carboxy-2-pentenoyl-CoA + H2O <=> (3S)-3-Hydroxyadipyl-CoA (R06942, EC 4.2.1.17). Catalysed by 3-hydroxyacyl-CoA dehydrogenase / enoyl-CoA hydratase / 3-hydroxybutyryl-CoA epimerase: HEP74_02819.
(3S)-3-Hydroxyadipyl-CoA <=> 3-Oxoadipyl-CoA. (3S)-3-Hydroxyadipyl-CoA + NAD+ <=> 3-Oxoadipyl-CoA + NADH + H+ (R06941, EC 1.1.1.35). Catalysed by 3-hydroxyacyl-CoA dehydrogenase / enoyl-CoA hydratase / 3-hydroxybutyryl-CoA epimerase: HEP74_02819.
3-Oxoadipyl-CoA <=> Succinyl-CoA. Succinyl-CoA + Acetyl-CoA <=> CoA + 3-Oxoadipyl-CoA (R00829, EC 2.3.1.16). Catalysed by acetyl-CoA acyltransferase: fadA.
Acetate <=> Acetyl-CoA. ATP + Acetate + CoA <=> AMP + Diphosphate + Acetyl-CoA (R00235, EC 6.2.1.1). Catalysed by acetyl-CoA synthetase: acs_2 (HEP74_04177).
10-Formyltetrahydrofolate <=> 5,10-Methenyltetrahydrofolate. 5,10-Methenyltetrahydrofolate + H2O <=> 10-Formyltetrahydrofolate + H+ (R01655, EC 3.5.4.9). Catalysed by methylenetetrahydrofolate dehydrogenase (NADP+) / methenyltetrahydrofolate cyclohydrolase: HEP74_01982.
5,10-Methenyltetrahydrofolate <=> 5,10-Methylenetetrahydrofolate. 5,10-Methylenetetrahydrofolate + NADP+ <=> 5,10-Methenyltetrahydrofolate + NADPH (R01220, EC 1.5.1.5). Catalysed by methylenetetrahydrofolate dehydrogenase (NADP+) / methenyltetrahydrofolate cyclohydrolase: HEP74_01982.
5,10-Methylenetetrahydrofolate <=> 5-Methyltetrahydrofolate. 5-Methyltetrahydrofolate + NAD+ <=> 5,10-Methylenetetrahydrofolate + NADH + H+ (R07168, EC 1.5.1.54). Catalysed by methylenetetrahydrofolate reductase (NADH): HEP74_00713.
(2R)-3-Sulfolactate <=> 3-Sulfopyruvate. (2R)-3-Sulfolactate + NAD+ <=> 3-Sulfopyruvate + NADH + H+ (R07136, EC 1.1.1.37). Catalysed by malate dehydrogenase: mdh.
D-Galactonate <=> 2-Dehydro-3-deoxy-D-galactonate. D-Galactonate <=> 2-Dehydro-3-deoxy-D-galactonate + H2O (R03033, EC 4.2.1.6). Catalysed by galactonate dehydratase: HEP74_02323.
L-Aspartate <=> 4-Phospho-L-aspartate. ATP + L-Aspartate <=> ADP + 4-Phospho-L-aspartate (R00480, EC 2.7.2.4). Catalysed by bifunctional aspartokinase / homoserine dehydrogenase 1: HEP74_02280; bifunctional diaminopimelate decarboxylase / aspartate kinase: HEP74_01346.
4-Phospho-L-aspartate <=> L-Aspartate 4-semialdehyde. L-Aspartate 4-semialdehyde + Orthophosphate + NADP+ <=> 4-Phospho-L-aspartate + NADPH + H+ (R02291, EC 1.2.1.11). Catalysed by aspartate-semialdehyde dehydrogenase: HEP74_02645.
3-Oxopropanoate <=> Acetyl-CoA. 3-Oxopropanoate + CoA + NAD+ <=> Acetyl-CoA + CO2 + NADH + H+ (R00705, EC 1.2.1.18, 1.2.1.27). Catalysed by malonate-semialdehyde dehydrogenase (acetylating) / methylmalonate-semialdehyde dehydrogenase: HEP74_01586.
3-Oxopropanoate <=> Acetyl-CoA. 3-Oxopropanoate + CoA + NADP+ <=> Acetyl-CoA + CO2 + NADPH + H+ (R00706, EC 1.2.1.18). Catalysed by malonate-semialdehyde dehydrogenase (acetylating) / methylmalonate-semialdehyde dehydrogenase: HEP74_01586.
D-Fructose 6-phosphate <=> D-Fructose 1,6-bisphosphate. ATP + D-Fructose 6-phosphate <=> ADP + D-Fructose 1,6-bisphosphate (R00756, EC 2.7.1.11). Catalysed by ATP-dependent phosphofructokinase / diphosphate-dependent phosphofructokinase: HEP74_00849.
(S)-Malate <=> Pyruvate + CO2. (S)-Malate + NADP+ <=> Pyruvate + CO2 + NADPH + H+ (R00216, EC 1.1.1.40). Catalysed by malate dehydrogenase (oxaloacetate-decarboxylating)(NADP+): maeB (HEP74_00809).
2-Oxo-2,3-dihydrofuran-5-acetate <=> 3-Oxoadipate. 2-Oxo-2,3-dihydrofuran-5-acetate + H2O <=> 3-Oxoadipate (R02991, EC 3.1.1.24). Catalysed by 3-oxoadipate enol-lactonase: HEP74_00316.
3-(Methylthio)propanoyl-CoA <=> 3-(Methylthio)acryloyl-CoA. 3-(Methylthio)propanoyl-CoA + Acceptor <=> 3-(Methylthio)acryloyl-CoA + Reduced acceptor (R11130, EC 1.3.99.41). Catalysed by 3-(methylsulfanyl)propanoyl-CoA dehydrogenase: HEP74_01703.
Methanol <=> Formaldehyde. Methanol + 2 Ferricytochrome cL <=> Formaldehyde + 2 Ferrocytochrome cL + 2 H+ (R01146, EC 1.1.2.10). Catalysed by lanthanide-dependent methanol dehydrogenase: HEP74_03387.
Acetaldehyde <=> Acetate. Acetaldehyde + NADP+ + H2O <=> Acetate + NADPH + H+ (R00711, EC 1.2.1.-). Catalysed by aldehyde dehydrogenase: aldA (HEP74_00030).
Glycolate <=> Glyoxylate. Glycolate + NADP+ <=> Glyoxylate + NADPH + H+ (R00465, EC 1.1.1.79). Catalysed by glyoxylate/hydroxypyruvate/2-ketogluconate reductase: HEP74_02646.
Succinate <=> Succinyl-CoA. Succinyl-CoA + Acetate <=> Acetyl-CoA + Succinate (R10343, EC 2.8.3.18). Catalysed by succinyl-CoA:acetate CoA-transferase: HEP74_03751.
Fumarate + Acetoacetate <=> 4-Fumarylacetoacetate. Acetoacetate + Fumarate <=> 4-Fumarylacetoacetate + H2O (R01364, EC 3.7.1.2). Catalysed by fumarylacetoacetate (FAA) hydrolase: HEP74_03557.
(S)-Malate <=> Glyoxylate. (S)-Malate + CoA <=> Acetyl-CoA + H2O + Glyoxylate (R00472, EC 2.3.3.9). Catalysed by malate synthase: HEP74_00295.
Pyruvate <=> Phosphoenolpyruvate. ATP + Pyruvate <=> ADP + Phosphoenolpyruvate (R00200, EC 2.7.1.40). Catalysed by pyruvate kinase: pykA (HEP74_00966).
Pyruvate <=> Acetyl-CoA. Pyruvate + CoA + NAD+ <=> Acetyl-CoA + CO2 + NADH + H+ (R00209, EC 1.2.1.104). Catalysed by pyruvate dehydrogenase E1 component: HEP74_03732; dihydrolipoyl dehydrogenase: HEP74_01832, lpdA (HEP74_03614); pyruvate dehydrogenase E2 component (dihydrolipoyllysine-residue acetyltransferase): HEP74_03615.
Pyruvate + Succinate semialdehyde <=> 2,4-Dihydroxyhept-2-enedioate. Succinate semialdehyde + Pyruvate <=> 2,4-Dihydroxyhept-2-enedioate (R01647, EC 4.1.2.52). Catalysed by 4-hydroxy-2-oxoheptanedioate aldolase: mphE (HEP74_01087).
Succinate semialdehyde <=> Succinate. Succinate semialdehyde + NAD+ + H2O <=> Succinate + NADH + H+ (R00713, EC 1.2.1.16). Catalysed by succinate-semialdehyde dehydrogenase / glutarate-semialdehyde dehydrogenase: HEP74_01611, HEP74_03370.
Succinate semialdehyde <=> Succinate. Succinate semialdehyde + NADP+ + H2O <=> Succinate + NADPH + H+ (R00714, EC 1.2.1.16, 1.2.1.79). Catalysed by succinate-semialdehyde dehydrogenase / glutarate-semialdehyde dehydrogenase: HEP74_01611, HEP74_03370.
L-Glutamate <=> L-Glutamine. 2 L-Glutamate + NADP+ <=> L-Glutamine + 2-Oxoglutarate + NADPH + H+ (R00114, EC 1.4.1.13). Catalysed by glutamate synthase (NADPH) large chain: gltB; glutamate synthase (NADPH) small chain: HEP74_00184.
L-Glutamate <=> 2-Oxoglutarate. L-Glutamate + NAD+ + H2O <=> 2-Oxoglutarate + Ammonia + NADH + H+ (R00243, EC 1.4.1.2). Catalysed by glutamate dehydrogenase: HEP74_01863.
2-Oxoglutarate <=> Succinyl-CoA. 2-Oxoglutarate + CoA + NAD+ <=> Succinyl-CoA + CO2 + NADH + H+ (R08549, EC 1.2.1.105). Catalysed by 2-oxoglutarate dehydrogenase E1 component: HEP74_01834; dihydrolipoyl dehydrogenase: HEP74_01832, lpdA; 2-oxoglutarate dehydrogenase E2 component (dihydrolipoamide succinyltransferase): HEP74_01833.
4-Aminobutanoate <=> Succinate semialdehyde. 4-Aminobutanoate + 2-Oxoglutarate <=> Succinate semialdehyde + L-Glutamate (R01648, EC 2.6.1.19). Catalysed by 4-aminobutyrate aminotransferase / (S)-3-amino-2-methylpropionate transaminase / 5-aminovalerate transaminase: HEP74_02414.
L-Glutamate <=> L-Glutamyl-tRNA(Glu). tRNA(Glu) + L-Glutamate + ATP <=> L-Glutamyl-tRNA(Glu) + Diphosphate + AMP (R05578, EC 6.1.1.17). Catalysed by glutamyl-tRNA synthetase: HEP74_01427.
L-Glutamyl-tRNA(Glu) <=> (S)-4-Amino-5-oxopentanoate. L-Glutamyl-tRNA(Glu) + NADPH + H+ <=> (S)-4-Amino-5-oxopentanoate + tRNA(Glu) + NADP+ (R04109, EC 1.2.1.70). Catalysed by glutamyl-tRNA reductase: HEP74_03226.
(S)-4-Amino-5-oxopentanoate <=> 5-Aminolevulinate. 5-Aminolevulinate <=> (S)-4-Amino-5-oxopentanoate (R02272, EC 5.4.3.8). Catalysed by glutamate-1-semialdehyde 2,1-aminomutase: HEP74_00868.
5-Aminolevulinate <=> Porphobilinogen. 2 5-Aminolevulinate <=> Porphobilinogen + 2 H2O (R00036, EC 4.2.1.24). Catalysed by porphobilinogen synthase: HEP74_00363.
